KBase model GCF_000512915.1: genome-scale metabolic model of Barnesiella viscericola DSM 18177

The model has 901 reactions, 898 metabolites and 507 genes. Metabolites by compartment: cytosol 856, extracellular space 42.
The model file names no subsystems; reactions are grouped by the subsystem or pathway that their identifiers have in BiGG, VMH, KEGG or MetaCyc, so a group may be only a fragment of its pathway.

Subsystems (reactions, genes):
- Reactions with no subsystem: 199, 144
- Glycerophospholipid metabolism: 84, 11
- Exchange and demand reactions: 45, 0
- Purine metabolism: 44, 28
- Pyrimidine metabolism: 36, 29
- Transport: 30, 19
- Fatty acid biosynthesis: 28, 8
- Porphyrin and chlorophyll metabolism: 19, 1
- Glycine, serine and threonine metabolism: 18, 19
- Lipopolysaccharide biosynthesis: 18, 11
- Arginine and proline metabolism: 16, 12
- Phenylalanine, tyrosine and tryptophan biosynthesis: 16, 10
- Glycolysis / Gluconeogenesis: 14, 19
- Ubiquinone and other terpenoid-quinone biosynthesis: 14, 8
- Terpenoid backbone biosynthesis: 13, 8
- Alanine, aspartate and glutamate metabolism: 13, 21
- Cysteine and methionine metabolism: 12, 8
- Folate biosynthesis: 11, 7
- Pantothenate and CoA biosynthesis: 11, 7
- Histidine metabolism: 11, 10
- Nicotinate and nicotinamide metabolism: 11, 10
- Pentose phosphate pathway: 10, 9
- Lipopolysaccharide Biosynthesis / Recycling: 10, 0
- Oxidative Phosphorylation: 9, 12
- Vitamin B6 metabolism: 9, 7
- Riboflavin metabolism: 9, 5
- Fructose and mannose metabolism: 8, 8
- Valine, leucine and isoleucine biosynthesis: 8, 6
- Lysine biosynthesis: 8, 5
- Amino sugar and nucleotide sugar metabolism: 8, 12
- Galactose metabolism: 8, 6
- Starch and sucrose metabolism: 7, 12
- One carbon pool by folate: 7, 4
- Pyruvate metabolism: 6, 6
- Cofactor and Prosthetic Group Biosynthesis: 5, 4
- Peptidoglycan biosynthesis: 5, 3
- Streptomycin biosynthesis: 5, 6
- Thiamine metabolism: 5, 4
- Inorganic Ion Transport and Metabolism: 5, 5
- Propanoate metabolism: 5, 5
- Valine, leucine and isoleucine degradation: 5, 4
- Alternate Carbon Metabolism: 4, 8
- Transport, Inner Membrane: 4, 4
- beta-Alanine metabolism: 4, 4
- Citrate cycle (TCA cycle): 3, 3
- D-Glutamine and D-glutamate metabolism: 3, 3
- Biotin metabolism: 3, 4
- Nitrogen metabolism: 3, 0
- Methane metabolism: 2, 2
- glycerol-3-phosphate to cytochrome bo oxidase electron transfer: 2, 2
- Cysteine Metabolism: 2, 1
- Taurine and hypotaurine metabolism: 2, 2
- Transport, Vacuolar: 2, 1
- Carbon fixation in photosynthetic organisms: 2, 2
- Sulfur metabolism: 2, 1
- superpathway of chorismate metabolism: 2, 1
- Citric Acid Cycle: 2, 2
- Glyoxylate and dicarboxylate metabolism: 2, 3
- Glutathione metabolism: 2, 3
- D-Alanine metabolism: 2, 1
- aerobic respiration I (cytochrome c): 2, 3
- Transport, extracellular: 2, 1
- long-chain fatty acid activation: 2, 3
- Lipid A-core biosynthesis (E. coli K-12): 2, 0
- Fatty Acid Metabolism: 2, 0
- S-adenosyl-L-methionine cycle I: 1, 1
- superpathway of (Kdo)2-lipid A biosynthesis: 1, 1
- Purine and Pyrimidine Biosynthesis: 1, 2
- glycerol degradation I: 1, 1
- Transport, periplasmatic: 1, 1
- Lipoic acid metabolism: 1, 1
- superoxide radicals degradation: 1, 1
- choline-O-sulfate degradation: 1, 1
- Lysine degradation: 1, 0
- Oxidoreduction of electron transfer metabolites: 1, 10
- rubber biosynthesis: 1, 2
- heterolactic fermentation: 1, 1
- ATP biosynthesis: 1, 5
- Butanoate metabolism: 1, 3
- enterobacterial common antigen biosynthesis: 1, 1
- Benzoate degradation: 1, 1
- Central Metabolism: 1, 5
- Carbon fixation pathways in prokaryotes: 1, 2
- Channel-type facilitator: 1, 2
- Nucleotide Metabolism: 1, 1
- Aminobenzoate degradation: 1, 2
- superpathway of histidine, purine, and pyrimidine biosynthesis: 1, 2
- Transport, Outer Membrane Porin: 1, 1
- sedoheptulose bisphosphate bypass: 1, 1
- superpathway of purine nucleotides de novo biosynthesis II: 1, 1
- pentose phosphate pathway (oxidative branch) I: 1, 1
- Fatty acid activation: 1, 3
- Glycerolipid metabolism: 1, 2
- Phenylalanine metabolism: 1, 2
- Toluene degradation: 1, 0
- Teichoic acid biosynthesis: 1, 0
- Pentose and glucuronate interconversions: 1, 0
- L-leucine degradation I: 1, 0
- L-lysine biosynthesis I: 1, 0
- Fatty Acid Degradation: 1, 0
- L-isoleucine degradation I: 1, 0
- Fatty acid synthesis: 1, 0
- Valine, leucine, and isoleucine metabolism: 1, 0

Biomass reaction GramNegativeBiomass auto biomass: 35.5403 H2O + 40.1102 ATP + 0.00309647 NAD + 0.00309647 NADP + 0.00309647 CoA + 0.00309647 FAD + 0.00309647 Pyridoxal phosphate + 0.00309647 S-Adenosyl-L-methionine + 0.219088 L-Glutamate + 0.00309647 Heme + 0.00309647 Mn2+ + 0.50987 Glycine + 0.00309647 Zn2+ + 0.427934 L-Alanine + 0.135407 GTP + 0.285438 L-Lysine + 0.200831 L-Aspartate + 0.00309647 GSH + 0.00309647 Sulfate + 0.246697 L-Arginine + 0.0841036 CTP + 0.219088 L-Glutamine + 0.179456 L-Serine + 0.00309647 TPP + 0.00309647 Cu2+ + 0.127801 L-Methionine + 0.0908319 UTP + 0.00309647 Ca2+ + 0.0472019 L-Tryptophan + 0.154519 L-Phenylalanine + 0.120677 L-Tyrosine + 0.0761465 L-Cysteine + 0.00309647 Tetrahydrofolate + 0.00309647 Cl- + 0.375389 L-Leucine + 0.0154757 dATP + 0.00309647 Putrescine + 0.0792636 L-Histidine + 0.184355 L-Proline + 0.200831 L-Asparagine + 0.00309647 Co2+ + 0.352233 L-Valine + 0.211073 L-Threonine + 0.00309647 Calomide + 0.00309647 10-Formyltetrahydrofolate + 0.00309647 K+ + 0.00309647 Riboflavin + 0.0165651 dGTP + 0.00309647 Mg + 0.00309647 Spermidine + 0.241799 L-Isoleucine + 0.00309647 5-Methyltetrahydrofolate + 0.0165651 dCTP + 0.0154757 TTP + 0.00309647 Siroheme + 0.0250106 Bactoprenyl diphosphate + 0.00309647 Fe2+ + 0.00309647 fe3 + 0.00309647 ACP + 0.00309647 2-Demethylmenaquinone 8 + 0.0250106 core oligosaccharide lipid A + 0.00309647 Menaquinone 8 + 0.010648 phosphatidylethanolamine dioctadecanoyl + 0.010648 Phosphatidylglycerol dioctadecanoyl + 0.00309647 Ubiquinone-8 + 0.0250106 Peptidoglycan polymer (n subunits) + 0.010648 Diisoheptadecanoylphosphatidylethanolamine + 0.010648 Dianteisoheptadecanoylphosphatidylethanolamine + 0.010648 Diisoheptadecanoylphosphatidylglycerol + 0.010648 Dianteisoheptadecanoylphosphatidylglycerol + 0.010648 Stearoylcardiolipin (B. subtilis) + 0.010648 Isoheptadecanoylcardiolipin (B. subtilis) + 0.010648 Anteisoheptadecanoylcardiolipin (B. subtilis) + Protein biosynthesis + DNA replication + RNA transcription => 40 ADP + 39.9969 Phosphate + 0.4846 PPi + 40 H+ + 0.00309647 Dimethylbenzimidazole + 0.00309647 Cobinamide + Biomass + 0.00309647 apo-ACP + 0.0250106 Peptidoglycan polymer (n-1 subunits)